One subsystem of AGORA 1.03 Brevibacillus agri 5-2, a genome-scale metabolic model of Brevibacillus agri 5-2: 22 reactions and 21 genes.

- FADH2 + Ubiquinone-8 <=> FAD + Ubiquinol-8 in the cytosol. succinate dehyrdogenase, encoded by (g.240096.CDS.1007 and g.240096.CDS.955) or g.240096.CDS.1875.
- Citrate <=> Isocitrate in the cytosol. Aconitase (EC 4.2.1.3), encoded by unknown genes and g.240096.CDS.276 and unknown gene.
- cis-Aconitate + H2O <=> Isocitrate in the cytosol. aconitase (half-reaction B, Isocitrate hydro-lyase) (EC 4.2.1.3), encoded by unknown gene and g.240096.CDS.276.
- Isocitrate + NADP+ => 2-Oxoglutarate + CO2 + NADPH in the cytosol. Isocitrate Dehydrogenase (NADP), no gene assigned.
- CO2 + Reduced ferredoxin + Succinyl-CoA <=> 2-Oxoglutarate + CoA + Oxidized ferredoxin + H+ in the cytosol. 2-oxoglutarate synthase (rev), encoded by g.240096.CDS.2084 or g.240096.CDS.2469.
- Isocitrate => glyoxylate + Succinate in the cytosol. Isocitrate lyase (EC 4.1.3.1), encoded by g.240096.CDS.5416.
- FAD + Succinate <=> FADH2 + Fumarate in the cytosol. succinate dehydrogenase (EC 1.3.5.1), encoded by g.240096.CDS.1875 and g.240096.CDS.955 and g.240096.CDS.1007.
- Fumarate + Menaquinol 8 => Menaquinone 8 + Succinate in the cytosol. fumarate reductase, encoded by g.240096.CDS.955 or (unknown gene and g.240096.CDS.1875 and unknown genes or (g.240096.CDS.955 and g.240096.CDS.1007).
- (S)-malate(2-) + Menaquinone 8 => Menaquinol 8 + Oxaloacetate in the cytosol. Malate dehydrogenase (menaquinone 8 as acceptor), encoded by g.240096.CDS.996.
- Acetyl-CoA + H2O + Oxaloacetate => Citrate + CoA + H+ in the cytosol. citrate synthase (EC 2.3.3.1, 2.3.3.16, 2.3.3.3), no gene assigned.
- Citrate <=> cis-Aconitate + H2O in the cytosol. aconitase (half-reaction A, Citrate hydro-lyase) (EC 4.2.1.3), encoded by unknown gene and g.240096.CDS.276.
- Citrate + CoA + H+ <=> Acetyl-CoA + H2O + Oxaloacetate in the cytosol. Oxaloacetate synthase, reversible, encoded by (g.240096.CDS.2275 or g.240096.CDS.3065) or (g.240096.CDS.1792 or g.240096.CDS.570).
- (S)-malate(2-) + NAD+ <=> H+ + NADH + Oxaloacetate in the cytosol. Malate Dehydrogenase (EC 1.1.1.299, 1.1.1.37), encoded by (g.240096.CDS.1121 or g.240096.CDS.4358 or g.240096.CDS.3342) or (g.240096.CDS.4358 or g.240096.CDS.3342 or g.240096.CDS.1121).
- ITP(3-) + Oxaloacetate => CO2 + IDP(3-) + Phosphoenolpyruvate in the cytosol. ITP oxaloacetate carboxy lyase adding ITP phosphoenolpyruvate forming, irreversible, encoded by g.240096.CDS.1097.
- ATP + Oxaloacetate <=> ADP + CO2 + Phosphoenolpyruvate in the cytosol. phosphoenolpyruvate carboxykinase, encoded by g.240096.CDS.1646.
- Ubiquinone-8 + Succinate => Fumarate + Ubiquinol-8 in the cytosol. succinate dehydrogenase (irreversible), encoded by g.240096.CDS.955 or unknown genes and g.240096.CDS.1875 and unknown genes or (g.240096.CDS.1007 and g.240096.CDS.955).
- 2-Demethylmenaquinol 8 + Fumarate => 2-Demethylmenaquinone 8 + Succinate in the cytosol. fumarate reductase (EC 1.3.99.1), encoded by g.240096.CDS.955 or (unknown gene and g.240096.CDS.1875 and unknown genes or (g.240096.CDS.1007 and g.240096.CDS.955).
- ATP + CoA + Succinate <=> ADP + phosphate + Succinyl-CoA in the cytosol. succinyl-CoA synthetase (ADP-forming) (EC 6.2.1.5), encoded by g.240096.CDS.3677 and g.240096.CDS.3615.
- Fumarate + Ubiquinol-8 => Ubiquinone-8 + Succinate in the cytosol. fumarate reductase, no gene assigned.
- Fumarate + H2O <=> (S)-malate(2-) in the cytosol. Fumarase (EC 4.2.1.2), encoded by g.240096.CDS.5394 or g.240096.CDS.4856.
- FAD + (S)-malate(2-) => FADH2 + Oxaloacetate in the cytosol. (S)-Malate:FAD oxidoreductase, irreversible, encoded by g.240096.CDS.996.
- (S)-malate(2-) + Ubiquinone-8 => Oxaloacetate + Ubiquinol-8 in the cytosol. Malate dehydrogenase (ubiquinone 8 as acceptor), encoded by g.240096.CDS.996.

Genes: g.240096.CDS.276, g.240096.CDS.955, g.240096.CDS.1875, g.240096.CDS.1007, g.240096.CDS.5394, g.240096.CDS.4856, g.240096.CDS.5416, g.240096.CDS.996, g.240096.CDS.1121, g.240096.CDS.4358, g.240096.CDS.3342, g.240096.CDS.1097, g.240096.CDS.2275, g.240096.CDS.3065, g.240096.CDS.1792, g.240096.CDS.570, g.240096.CDS.2084, g.240096.CDS.2469, g.240096.CDS.1646, g.240096.CDS.3677, g.240096.CDS.3615

Subsystem: Citric acid cycle